Lactobacillus plantarum strain Nizo2753 (Tjmoutinho/Lactobacillus): Pentose phosphate pathway
Organism: Lactiplantibacillus plantarum
13 reactions and 18 genes.
The model file names no subsystems; reactions are grouped by the subsystem or pathway that their identifiers have in BiGG, VMH, KEGG or MetaCyc, so a group may be only a fragment of its pathway.

1. ATP:D-ribose 5-phosphotransferase, EC 2.7.1.15
   ATP + D-Ribose ⇌ ADP + H+ + ribose-5-phosphate  (cytosol)
   Genes: 1590_._209_._peg_._1777 or 1590_._209_._peg_._2669

2. ATP:D-ribose-5-phosphate diphosphotransferase, EC 2.7.6.1
   ATP + ribose-5-phosphate ⇌ AMP + H+ + PRPP  (cytosol)
   Genes: 1590_._209_._peg_._1011 or 1590_._209_._peg_._36

3. Sedoheptulose-7-phosphate:D-glyceraldehyde-3-phosphate glycolaldehyde transferase, EC 2.2.1.1
   Glyceraldehyde3-phosphate + Sedoheptulose7-phosphate ⇌ ribose-5-phosphate + D-Xylulose5-phosphate  (cytosol)
   Genes: 1590_._209_._peg_._1055 or 1590_._209_._peg_._2152

4. D-Ribose 1,5-phosphomutase, EC 5.4.2.2, 5.4.2.7
   Ribose 1-phosphate ⇌ ribose-5-phosphate  (cytosol)
   Genes: 1590_._209_._peg_._1831 or 1590_._209_._peg_._1860

5. D-Ribulose-5-phosphate 3-epimerase, EC 5.1.3.1
   D-Ribulose5-phosphate ⇌ D-Xylulose5-phosphate  (cytosol)
   Genes: 1590_._209_._peg_._506

6. D-Xylulose 5-phosphate D-glyceraldehyde-3-phosphate-lyase (adding phosphate; acetyl-phosphate-forming), EC 4.1.2.22, 4.1.2.9
   Phosphate + D-Xylulose5-phosphate → H2O + Glyceraldehyde3-phosphate + Acetylphosphate  (cytosol)
   Genes: 1590_._209_._peg_._1067 or 1590_._209_._peg_._2606

7. sedoheptulose-7-phosphate:D-glyceraldehyde-3-phosphate glyceronetransferase, EC 2.2.1.2
   Glyceraldehyde3-phosphate + Sedoheptulose7-phosphate ⇌ D-fructose-6-phosphate + D-Erythrose4-phosphate  (cytosol)
   Genes: 1590_._209_._peg_._1056

8. ATP:2-dehydro-3-deoxy-D-gluconate 6-phosphotransferase, EC 2.7.1.178, 2.7.1.45
   ATP + 2-keto-3-deoxygluconate ⇌ ADP + H+ + 2-Keto-3-deoxy-6-phosphogluconate  (cytosol)
   Genes: 1590_._209_._peg_._1902

9. Deoxyribokinase, EC 2.7.1.15
   ADP + H+ + deoxyribose-5-phosphate ⇌ ATP + Thyminose  (cytosol)
   Genes: 1590_._209_._peg_._1777 or 1590_._209_._peg_._2669

10. ATP:D-Gluconate 6-phosphotransferase, EC 2.7.1.12
   ATP + GLCN ⇌ ADP + H+ + 6-Phospho-D-gluconate  (cytosol)
   Genes: 1590_._209_._peg_._2050 or 1590_._209_._peg_._2050

11. 6-Phospho-D-gluconate:NADP+ 2-oxidoreductase (decarboxylating), EC 1.1.1.351, 1.1.1.44
   NADP + 6-Phospho-D-gluconate → NADPH + CO2 + D-Ribulose5-phosphate  (cytosol)
   Genes: 1590_._209_._peg_._2049 or 1590_._209_._peg_._577

12. beta-D-Glucose-6-phosphate:NADP+ 1-oxoreductase, EC 1.1.1.49
   NADP + beta-D-Glucose 6-phosphate ⇌ NADPH + H+ + 6-phospho-D-glucono-1-5-lactone  (cytosol)
   Genes: 1590_._209_._peg_._2587

13. 6-Phospho-D-glucono-1,5-lactone lactonohydrolase, EC 3.1.1.31
   H2O + 6-phospho-D-glucono-1-5-lactone → H+ + 6-Phospho-D-gluconate  (cytosol)
   Genes: 1590_._209_._peg_._1154

Genes: 1590_._209_._peg_._1777, 1590_._209_._peg_._2669, 1590_._209_._peg_._1902, 1590_._209_._peg_._506, 1590_._209_._peg_._1154, 1590_._209_._peg_._1056, 1590_._209_._peg_._1011, 1590_._209_._peg_._36, 1590_._209_._peg_._2049, 1590_._209_._peg_._577, 1590_._209_._peg_._1067, 1590_._209_._peg_._2606, 1590_._209_._peg_._1055, 1590_._209_._peg_._2152, 1590_._209_._peg_._2050, 1590_._209_._peg_._2587, 1590_._209_._peg_._1831, 1590_._209_._peg_._1860